Atrazine degradation in Actinobacillus pleuropneumoniae serotype 5b (strain L20)
Subsystem of Path2Models BMID000000141372, a genome-scale metabolic model of Actinobacillus pleuropneumoniae serotype 5b (strain L20). It holds 1 reaction and 6 genes.
The model assigns no subsystems; reactions are grouped by the KEGG pathway of their KEGG reaction, so a group may be only a fragment of its pathway. Arrows are two-way because the pipeline did not curate directions.

1. Urea amidohydrolase, EC 3.5.1.5
   2 H(+) + urea + H2O ⇌ CO(2) + 2 NH4(+)  (intracellular)
   Genes: APL_1616 or APL_1617 or APL_1618 or MetaCyc_GHV7_1667_MONOMER or MetaCyc_GHV7_1668_MONOMER or MetaCyc_GHV7_1669_MONOMER
   KEGG R00131